A KEGG organism pathway
Organism: Billgrantia antri (Prokaryotes > Bacteria > other Gammaproteobacteria > Billgrantia)
Derived from the reference map by orthology, which does not show that the pathway is active here.

[Reaction sequence 1]
Step 1: Pyruvate => (S)-2-Acetolactate. (S)-2-Acetolactate + CO2 <=> 2 Pyruvate (R00226, EC 2.2.1.6). Catalysed by acetolactate synthase I/II/III large subunit: HNO53_05680, HNO53_10875, HNO53_18800; acetolactate synthase I/III small subunit: ilvN (HNO53_18795).
Step 2: (S)-2-Acetolactate <=> 3-Hydroxy-3-methyl-2-oxobutanoic acid (R05071, EC 1.1.1.86). Catalysed by ketol-acid reductoisomerase: ilvC (HNO53_18785).
Step 3: 3-Hydroxy-3-methyl-2-oxobutanoic acid => (R)-2,3-Dihydroxy-3-methylbutanoate. (R)-2,3-Dihydroxy-3-methylbutanoate + NADP+ <=> 3-Hydroxy-3-methyl-2-oxobutanoic acid + NADPH + H+ (R04440, EC 1.1.1.86). Catalysed by ketol-acid reductoisomerase: ilvC.
  Alternative to steps 2-3: (S)-2-Acetolactate => (R)-2,3-Dihydroxy-3-methylbutanoate. (R)-2,3-Dihydroxy-3-methylbutanoate + NADP+ <=> (S)-2-Acetolactate + NADPH + H+ (R04439, EC 1.1.1.86). Catalysed by ketol-acid reductoisomerase: ilvC.
Step 4: (R)-2,3-Dihydroxy-3-methylbutanoate => 3-Methyl-2-oxobutanoic acid. (R)-2,3-Dihydroxy-3-methylbutanoate <=> 3-Methyl-2-oxobutanoic acid + H2O (R04441, EC 4.2.1.9). Catalysed by dihydroxy-acid dehydratase: ilvD (HNO53_15745), ilvD (HNO53_17145).
Step 5: 3-Methyl-2-oxobutanoic acid <=> L-Valine. L-Valine + 2-Oxoglutarate <=> 3-Methyl-2-oxobutanoic acid + L-Glutamate (R01214, EC 2.6.1.42). Catalysed by branched-chain amino acid aminotransferase: HNO53_11805, HNO53_18205.
Step 6: New starting compound: 2-Oxobutanoate => (S)-2-Aceto-2-hydroxybutanoate. Pyruvate + 2-Oxobutanoate <=> (S)-2-Aceto-2-hydroxybutanoate + CO2 (R08648, EC 2.2.1.6). Catalysed by acetolactate synthase I/II/III large subunit: HNO53_05680, HNO53_10875, HNO53_18800; acetolactate synthase I/III small subunit: ilvN.
Step 7: (S)-2-Aceto-2-hydroxybutanoate <=> (R)-3-Hydroxy-3-methyl-2-oxopentanoate (R05069, EC 1.1.1.86). Catalysed by ketol-acid reductoisomerase: ilvC.
Step 8: (R)-3-Hydroxy-3-methyl-2-oxopentanoate => (R)-2,3-Dihydroxy-3-methylpentanoate. (R)-2,3-Dihydroxy-3-methylpentanoate + NADP+ <=> (R)-3-Hydroxy-3-methyl-2-oxopentanoate + NADPH + H+ (R05068, EC 1.1.1.86). Catalysed by ketol-acid reductoisomerase: ilvC.
Step 9: (R)-2,3-Dihydroxy-3-methylpentanoate => (S)-3-Methyl-2-oxopentanoic acid. (R)-2,3-Dihydroxy-3-methylpentanoate <=> (S)-3-Methyl-2-oxopentanoic acid + H2O (R05070, EC 4.2.1.9). Catalysed by dihydroxy-acid dehydratase: ilvD.
Step 10: (S)-3-Methyl-2-oxopentanoic acid <=> L-Isoleucine. L-Isoleucine + 2-Oxoglutarate <=> (S)-3-Methyl-2-oxopentanoic acid + L-Glutamate (R02199, EC 2.6.1.42). Catalysed by branched-chain amino acid aminotransferase: HNO53_11805, HNO53_18205.

[Reaction sequence 2]
Step 1: L-Aspartate => 4-Phospho-L-aspartate. ATP + L-Aspartate <=> ADP + 4-Phospho-L-aspartate (R00480, EC 2.7.2.4). Catalysed by aspartate kinase: HNO53_02725, HNO53_20125.
Step 2: 4-Phospho-L-aspartate => L-Aspartate 4-semialdehyde. L-Aspartate 4-semialdehyde + Orthophosphate + NADP+ <=> 4-Phospho-L-aspartate + NADPH + H+ (R02291, EC 1.2.1.11). Catalysed by aspartate-semialdehyde dehydrogenase: asd (HNO53_13250).
Step 3: L-Aspartate 4-semialdehyde => (2S,4S)-4-Hydroxy-2,3,4,5-tetrahydrodipicolinate. L-Aspartate 4-semialdehyde + Pyruvate <=> (2S,4S)-4-Hydroxy-2,3,4,5-tetrahydrodipicolinate + H2O (R10147, EC 4.3.3.7). Catalysed by 4-hydroxy-tetrahydrodipicolinate synthase: dapA (HNO53_01235), HNO53_04175.
Step 4: (2S,4S)-4-Hydroxy-2,3,4,5-tetrahydrodipicolinate => 2,3,4,5-Tetrahydrodipicolinate. 2,3,4,5-Tetrahydrodipicolinate + NAD+ + H2O <=> (2S,4S)-4-Hydroxy-2,3,4,5-tetrahydrodipicolinate + NADH + H+ (R04198, EC 1.17.1.8). Catalysed by 4-hydroxy-tetrahydrodipicolinate reductase: dapB (HNO53_20040). Alternatively: 2,3,4,5-Tetrahydrodipicolinate + NADP+ + H2O <=> (2S,4S)-4-Hydroxy-2,3,4,5-tetrahydrodipicolinate + NADPH + H+ (R04199, EC 1.17.1.8). Catalysed by 4-hydroxy-tetrahydrodipicolinate reductase: dapB.
Step 5: 2,3,4,5-Tetrahydrodipicolinate => N-Succinyl-2-L-amino-6-oxoheptanedioate. Succinyl-CoA + 2,3,4,5-Tetrahydrodipicolinate + H2O <=> CoA + N-Succinyl-2-L-amino-6-oxoheptanedioate (R04365, EC 2.3.1.117). Catalysed by 2,3,4,5-tetrahydropyridine-2,6-dicarboxylate N-succinyltransferase: dapD (HNO53_02370).
Step 6: N-Succinyl-2-L-amino-6-oxoheptanedioate => N-Succinyl-LL-2,6-diaminoheptanedioate. N-Succinyl-LL-2,6-diaminoheptanedioate + 2-Oxoglutarate <=> N-Succinyl-2-L-amino-6-oxoheptanedioate + L-Glutamate (R04475, EC 2.6.1.17). Catalysed by acetylornithine/N-succinyldiaminopimelate aminotransferase: HNO53_17860; N-succinyldiaminopimelate aminotransferase: dapC (HNO53_02380).
Step 7: N-Succinyl-LL-2,6-diaminoheptanedioate => LL-2,6-Diaminoheptanedioate. N-Succinyl-LL-2,6-diaminoheptanedioate + H2O <=> Succinate + LL-2,6-Diaminoheptanedioate (R02734, EC 3.5.1.18). Catalysed by succinyl-diaminopimelate desuccinylase: dapE (HNO53_02365).
Step 8: LL-2,6-Diaminoheptanedioate <=> meso-2,6-Diaminoheptanedioate (R02735, EC 5.1.1.7). Catalysed by diaminopimelate epimerase: dapF (HNO53_20215).
Step 9: meso-2,6-Diaminoheptanedioate => L-Lysine. meso-2,6-Diaminoheptanedioate <=> L-Lysine + CO2 (R00451, EC 4.1.1.20). Catalysed by diaminopimelate decarboxylase: lysA (HNO53_20210).

[Reaction sequence 3]
Step 1: 5-Phospho-alpha-D-ribose 1-diphosphate => 1-(5-Phospho-D-ribosyl)-ATP. 1-(5-Phospho-D-ribosyl)-ATP + Diphosphate <=> ATP + 5-Phospho-alpha-D-ribose 1-diphosphate (R01071, EC 2.4.2.17). Catalysed by ATP phosphoribosyltransferase: HNO53_13820; ATP phosphoribosyltransferase regulatory subunit: HNO53_15235.
Step 2: 1-(5-Phospho-D-ribosyl)-ATP => Phosphoribosyl-AMP. 1-(5-Phospho-D-ribosyl)-ATP + H2O <=> Phosphoribosyl-AMP + Diphosphate (R04035, EC 3.6.1.31). Catalysed by phosphoribosyl-ATP pyrophosphohydrolase: HNO53_02560.
Step 3: Phosphoribosyl-AMP => 5-(5-Phospho-D-ribosylaminoformimino)-1-(5-phosphoribosyl)-imidazole-4-carboxamide. Phosphoribosyl-AMP + H2O <=> 5-(5-Phospho-D-ribosylaminoformimino)-1-(5-phosphoribosyl)-imidazole-4-carboxamide (R04037, EC 3.5.4.19). Catalysed by phosphoribosyl-AMP cyclohydrolase: hisI (HNO53_10225).
Step 4: 5-(5-Phospho-D-ribosylaminoformimino)-1-(5-phosphoribosyl)-imidazole-4-carboxamide <=> N-(5'-Phospho-D-1'-ribulosylformimino)-5-amino-1-(5''-phospho-D-ribosyl)-4-imidazolecarboxamide (R04640, EC 5.3.1.16). Catalysed by phosphoribosylformimino-5-aminoimidazole carboxamide ribotide isomerase: hisA (HNO53_19720).
Step 5: N-(5'-Phospho-D-1'-ribulosylformimino)-5-amino-1-(5''-phospho-D-ribosyl)-4-imidazolecarboxamide => D-erythro-1-(Imidazol-4-yl)glycerol 3-phosphate. N-(5'-Phospho-D-1'-ribulosylformimino)-5-amino-1-(5''-phospho-D-ribosyl)-4-imidazolecarboxamide + L-Glutamine <=> D-erythro-1-(Imidazol-4-yl)glycerol 3-phosphate + 1-(5'-Phosphoribosyl)-5-amino-4-imidazolecarboxamide + L-Glutamate (R04558, EC 4.3.2.10). Catalysed by imidazole glycerol-phosphate synthase subunit HisF: hisF (HNO53_19725); imidazole glycerol-phosphate synthase subunit HisH: hisH (HNO53_19715).
Step 6: D-erythro-1-(Imidazol-4-yl)glycerol 3-phosphate => 3-(Imidazol-4-yl)-2-oxopropyl phosphate. D-erythro-1-(Imidazol-4-yl)glycerol 3-phosphate <=> 3-(Imidazol-4-yl)-2-oxopropyl phosphate + H2O (R03457, EC 4.2.1.19). Catalysed by imidazoleglycerol-phosphate dehydratase: hisB (HNO53_19710).
Step 7: 3-(Imidazol-4-yl)-2-oxopropyl phosphate => L-Histidinol phosphate. L-Histidinol phosphate + 2-Oxoglutarate <=> 3-(Imidazol-4-yl)-2-oxopropyl phosphate + L-Glutamate (R03243, EC 2.6.1.9). Catalysed by histidinol-phosphate aminotransferase: HNO53_10855, HNO53_19775.
Step 8: L-Histidinol phosphate => L-Histidinol. L-Histidinol phosphate + H2O <=> L-Histidinol + Orthophosphate (R03013, EC 3.1.3.15). Catalysed by histidinol-phosphatase: HNO53_15585.
Step 9: L-Histidinol => L-Histidinal. L-Histidinol + NAD+ <=> L-Histidinal + NADH + H+ (R03012, EC 1.1.1.23). Catalysed by histidinol dehydrogenase: hisD (HNO53_13815).
Step 10: L-Histidinal => L-Histidine. L-Histidinal + H2O + NAD+ <=> L-Histidine + NADH + H+ (R01163, EC 1.1.1.23). Catalysed by histidinol dehydrogenase: hisD.

[Reaction sequence 4]
Step 1: Phosphoenolpyruvate + D-Erythrose 4-phosphate => 2-Dehydro-3-deoxy-D-arabino-heptonate 7-phosphate. Phosphoenolpyruvate + D-Erythrose 4-phosphate + H2O <=> 2-Dehydro-3-deoxy-D-arabino-heptonate 7-phosphate + Orthophosphate (R01826, EC 2.5.1.54). Catalysed by 3-deoxy-7-phosphoheptulonate synthase: HNO53_02520, HNO53_08515.
Step 2: 2-Dehydro-3-deoxy-D-arabino-heptonate 7-phosphate => 3-Dehydroquinate. 2-Dehydro-3-deoxy-D-arabino-heptonate 7-phosphate <=> 3-Dehydroquinate + Orthophosphate (R03083, EC 4.2.3.4). Catalysed by 3-dehydroquinate synthase: aroB (HNO53_02660).
Step 3: 3-Dehydroquinate => 3-Dehydroshikimate. 3-Dehydroquinate <=> 3-Dehydroshikimate + H2O (R03084, EC 4.2.1.10). Catalysed by 3-dehydroquinate dehydratase II: aroQ (HNO53_19475).
Step 4: 3-Dehydroshikimate => Shikimate. Shikimate + NADP+ <=> 3-Dehydroshikimate + NADPH + H+ (R02413, EC 1.1.1.25). Catalysed by shikimate dehydrogenase: aroE (HNO53_18045).
Step 5: Shikimate => Shikimate 3-phosphate. ATP + Shikimate <=> ADP + Shikimate 3-phosphate (R02412, EC 2.7.1.71). Catalysed by shikimate kinase: aroK (HNO53_02655).
Step 6: Shikimate 3-phosphate => 5-O-(1-Carboxyvinyl)-3-phosphoshikimate. Phosphoenolpyruvate + Shikimate 3-phosphate <=> Orthophosphate + 5-O-(1-Carboxyvinyl)-3-phosphoshikimate (R03460, EC 2.5.1.19). Catalysed by cyclohexadieny/prephenate dehydrogenase / 3-phosphoshikimate 1-carboxyvinyltransferase: HNO53_09115.
Step 7: 5-O-(1-Carboxyvinyl)-3-phosphoshikimate => Chorismate. 5-O-(1-Carboxyvinyl)-3-phosphoshikimate <=> Chorismate + Orthophosphate (R01714, EC 4.2.3.5). Catalysed by chorismate synthase: aroC (HNO53_15045).

[Reaction sequence 5]
Step 1: Chorismate => Anthranilate. Chorismate + Ammonia <=> Anthranilate + Pyruvate + H2O (R00985, EC 4.1.3.27). Catalysed by anthranilate synthase component I: HNO53_14940; anthranilate synthase component II: HNO53_14930. Alternatively: Chorismate + L-Glutamine <=> Anthranilate + Pyruvate + L-Glutamate (R00986, EC 4.1.3.27). Catalysed by anthranilate synthase component I: HNO53_14940; anthranilate synthase component II: HNO53_14930.
Step 2: Anthranilate => N-(5-Phospho-D-ribosyl)anthranilate. N-(5-Phospho-D-ribosyl)anthranilate + Diphosphate <=> Anthranilate + 5-Phospho-alpha-D-ribose 1-diphosphate (R01073, EC 2.4.2.18). Catalysed by anthranilate phosphoribosyltransferase: trpD (HNO53_14925).
Step 3: N-(5-Phospho-D-ribosyl)anthranilate <=> 1-(2-Carboxyphenylamino)-1-deoxy-D-ribulose 5-phosphate (R03509, EC 5.3.1.24). Catalysed by phosphoribosylanthranilate isomerase: HNO53_13235.
Step 4: 1-(2-Carboxyphenylamino)-1-deoxy-D-ribulose 5-phosphate => Indoleglycerol phosphate. 1-(2-Carboxyphenylamino)-1-deoxy-D-ribulose 5-phosphate <=> Indoleglycerol phosphate + CO2 + H2O (R03508, EC 4.1.1.48). Catalysed by indole-3-glycerol phosphate synthase: trpC (HNO53_14900).
Step 5: Indoleglycerol phosphate => L-Tryptophan. L-Serine + Indoleglycerol phosphate <=> L-Tryptophan + D-Glyceraldehyde 3-phosphate + H2O (R02722, EC 4.2.1.20). Catalysed by tryptophan synthase alpha chain: HNO53_03915, HNO53_13225; tryptophan synthase beta chain: trpB (HNO53_03920), trpB (HNO53_05950), trpB (HNO53_13230).

[Reaction sequence 6]
Step 1: L-Glutamate => N-Acetyl-L-glutamate. Acetyl-CoA + L-Glutamate <=> CoA + N-Acetyl-L-glutamate (R00259, EC 2.3.1.1). Catalysed by glutamate N-acetyltransferase / amino-acid N-acetyltransferase: argJ (HNO53_08150); amino-acid N-acetyltransferase: argA (HNO53_02900).
Step 2: N-Acetyl-L-glutamate => N-Acetyl-L-glutamate 5-phosphate. ATP + N-Acetyl-L-glutamate <=> ADP + N-Acetyl-L-glutamate 5-phosphate (R02649, EC 2.7.2.8). Catalysed by acetylglutamate kinase: argB (HNO53_02260).
Step 3: N-Acetyl-L-glutamate 5-phosphate => N-Acetyl-L-glutamate 5-semialdehyde. N-Acetyl-L-glutamate 5-semialdehyde + Orthophosphate + NADP+ <=> N-Acetyl-L-glutamate 5-phosphate + NADPH + H+ (R03443, EC 1.2.1.38). Catalysed by N-acetyl-gamma-glutamyl-phosphate reductase: HNO53_21350.
Step 4: N-Acetyl-L-glutamate 5-semialdehyde => N-Acetylornithine. N-Acetylornithine + 2-Oxoglutarate <=> N-Acetyl-L-glutamate 5-semialdehyde + L-Glutamate (R02283, EC 2.6.1.11). Catalysed by acetylornithine/N-succinyldiaminopimelate aminotransferase: HNO53_17860.
Step 5: N-Acetylornithine => L-Ornithine. N-Acetylornithine + H2O <=> Acetate + L-Ornithine (R00669, EC 3.5.1.16). Catalysed by acetylornithine deacetylase: argE (HNO53_06580), HNO53_07920. Alternatively: N-Acetylornithine + L-Glutamate <=> L-Ornithine + N-Acetyl-L-glutamate (R02282, EC 2.3.1.35). Catalysed by glutamate N-acetyltransferase / amino-acid N-acetyltransferase: argJ.

[Reaction sequence 7]
Step 1: Glycerone phosphate <=> D-Glyceraldehyde 3-phosphate. D-Glyceraldehyde 3-phosphate <=> Glycerone phosphate (R01015, EC 5.3.1.1). Catalysed by triosephosphate isomerase (TIM): HNO53_19985.
Step 2: D-Glyceraldehyde 3-phosphate <=> 3-Phospho-D-glyceroyl phosphate. D-Glyceraldehyde 3-phosphate + Orthophosphate + NAD+ <=> 3-Phospho-D-glyceroyl phosphate + NADH + H+ (R01061, EC 1.2.1.12). Catalysed by glyceraldehyde 3-phosphate dehydrogenase (phosphorylating): HNO53_13380, gap (HNO53_20135).
Step 3: 3-Phospho-D-glyceroyl phosphate <=> 3-Phospho-D-glycerate. ATP + 3-Phospho-D-glycerate <=> ADP + 3-Phospho-D-glyceroyl phosphate (R01512, EC 2.7.2.3). Catalysed by phosphoglycerate kinase: HNO53_01755.
Step 4: 3-Phospho-D-glycerate <=> 2-Phospho-D-glycerate. 2-Phospho-D-glycerate <=> 3-Phospho-D-glycerate (R01518, EC 5.4.2.12). Catalysed by 2,3-bisphosphoglycerate-independent phosphoglycerate mutase: HNO53_00145.
Step 5: 2-Phospho-D-glycerate <=> Phosphoenolpyruvate. 2-Phospho-D-glycerate <=> Phosphoenolpyruvate + H2O (R00658, EC 4.2.1.11). Catalysed by enolase 1/2/3: eno (HNO53_02690).
Step 6: Phosphoenolpyruvate => Pyruvate. ATP + Pyruvate <=> ADP + Phosphoenolpyruvate (R00200, EC 2.7.1.40). Catalysed by pyruvate kinase: pyk (HNO53_20140).

[Reaction sequence 8]
Step 1: L-Aspartate => 4-Phospho-L-aspartate. Reaction R00480 (HNO53_02725, HNO53_20125), as in step 1 of reaction sequence 2.
Step 2: 4-Phospho-L-aspartate => L-Aspartate 4-semialdehyde. Reaction R02291 (asd), as in step 2 of reaction sequence 2.
Step 3: L-Aspartate 4-semialdehyde => L-Homoserine. L-Homoserine + NAD+ <=> L-Aspartate 4-semialdehyde + NADH + H+ (R01773, EC 1.1.1.3). Catalysed by homoserine dehydrogenase: HNO53_02160. Alternatively: L-Homoserine + NADP+ <=> L-Aspartate 4-semialdehyde + NADPH + H+ (R01775, EC 1.1.1.3). Catalysed by homoserine dehydrogenase: HNO53_02160.
Step 4: L-Homoserine => O-Phospho-L-homoserine. ATP + L-Homoserine <=> ADP + O-Phospho-L-homoserine (R01771, EC 2.7.1.39). Catalysed by homoserine kinase type II: HNO53_19650.
Step 5: O-Phospho-L-homoserine => L-Threonine. O-Phospho-L-homoserine + H2O <=> L-Threonine + Orthophosphate (R01466, EC 4.2.3.1). Catalysed by threonine synthase: HNO53_02165.

[Reaction sequence 9]
Step 1: D-Fructose 6-phosphate + D-Glyceraldehyde 3-phosphate <=> D-Erythrose 4-phosphate + D-Xylulose 5-phosphate (R01067, EC 2.2.1.1). Catalysed by transketolase: tkt (HNO53_01780), tkt (HNO53_17740).
Step 2: D-Erythrose 4-phosphate + D-Fructose 6-phosphate <=> Sedoheptulose 7-phosphate + D-Glyceraldehyde 3-phosphate. Sedoheptulose 7-phosphate + D-Glyceraldehyde 3-phosphate <=> D-Erythrose 4-phosphate + D-Fructose 6-phosphate (R08575, EC 2.2.1.2). Catalysed by transaldolase: tal (HNO53_07030), tal (HNO53_08030), tal (HNO53_17735).
Step 3: Sedoheptulose 7-phosphate + D-Glyceraldehyde 3-phosphate <=> D-Ribose 5-phosphate + D-Xylulose 5-phosphate (R01641, EC 2.2.1.1). Catalysed by transketolase: tkt.
Step 4: D-Xylulose 5-phosphate <=> D-Ribulose 5-phosphate. D-Ribulose 5-phosphate <=> D-Xylulose 5-phosphate (R01529, EC 5.1.3.1). Catalysed by ribulose-phosphate 3-epimerase: rpe (HNO53_14955).
Step 5: D-Ribulose 5-phosphate <=> D-Ribose 5-phosphate. D-Ribose 5-phosphate <=> D-Ribulose 5-phosphate (R01056, EC 5.3.1.6). Catalysed by ribose 5-phosphate isomerase A: rpiA (HNO53_00090); ribose 5-phosphate isomerase B: HNO53_17730.

[Reaction sequence 10]
Step 1: 3-Phospho-D-glycerate <=> 3-Phosphonooxypyruvate. 3-Phospho-D-glycerate + NAD+ <=> 3-Phosphonooxypyruvate + NADH + H+ (R01513, EC 1.1.1.95). Catalysed by D-3-phosphoglycerate dehydrogenase / 2-oxoglutarate reductase: serA (HNO53_00420).
Step 2: 3-Phosphonooxypyruvate <=> O-Phospho-L-serine. O-Phospho-L-serine + 2-Oxoglutarate <=> 3-Phosphonooxypyruvate + L-Glutamate (R04173, EC 2.6.1.52). Catalysed by phosphoserine aminotransferase: serC (HNO53_09105), serC (HNO53_16545).
Step 3: O-Phospho-L-serine => L-Serine. O-Phospho-L-serine + H2O <=> L-Serine + Orthophosphate (R00582, EC 3.1.3.3). Catalysed by phosphoserine phosphatase: serB (HNO53_15360).

[Reaction sequence 11]
Step 1: Oxaloacetate + Acetyl-CoA => Citrate. Citrate + CoA <=> Acetyl-CoA + H2O + Oxaloacetate (R00351, EC 2.3.3.1, 2.3.3.5). Catalysed by citrate synthase: gltA (HNO53_07160); 2-methylcitrate synthase: prpC (HNO53_14830).
Step 2: Citrate => Isocitrate. Citrate <=> cis-Aconitate + H2O (R01325, EC 4.2.1.3). Catalysed by aconitate hydratase: acnA (HNO53_02335), HNO53_07695; aconitate hydratase 2 / 2-methylisocitrate dehydratase: acnB (HNO53_11220). Then: Isocitrate <=> cis-Aconitate + H2O (R01900, EC 4.2.1.3). Catalysed by aconitate hydratase: acnA, HNO53_07695; aconitate hydratase 2 / 2-methylisocitrate dehydratase: acnB. Alternatively: Citrate <=> Isocitrate (R01324, EC 4.2.1.3). Catalysed by aconitate hydratase: acnA, HNO53_07695; aconitate hydratase 2 / 2-methylisocitrate dehydratase: acnB.
Step 3: Isocitrate => 2-Oxoglutarate. Isocitrate + NADP+ <=> Oxalosuccinate + NADPH + H+ (R01899, EC 1.1.1.42). Catalysed by isocitrate dehydrogenase: icd (HNO53_07490). Then: Oxalosuccinate <=> 2-Oxoglutarate + CO2 (R00268, EC 1.1.1.42). Catalysed by isocitrate dehydrogenase: icd. Alternatively: Isocitrate + NADP+ <=> 2-Oxoglutarate + CO2 + NADPH + H+ (R00267, EC 1.1.1.42). Catalysed by isocitrate dehydrogenase: icd.

[Reaction sequence 12]
Step 1: L-Glutamate => L-Glutamyl 5-phosphate. ATP + L-Glutamate <=> ADP + L-Glutamyl 5-phosphate (R00239, EC 2.7.2.11). Catalysed by glutamate 5-kinase: HNO53_18395.
Step 2: L-Glutamyl 5-phosphate => L-Glutamate 5-semialdehyde. L-Glutamate 5-semialdehyde + Orthophosphate + NADP+ <=> L-Glutamyl 5-phosphate + NADPH + H+ (R03313, EC 1.2.1.41). Catalysed by glutamate-5-semialdehyde dehydrogenase: HNO53_13500.
Step 3: L-Glutamate 5-semialdehyde => (S)-1-Pyrroline-5-carboxylate. L-Glutamate 5-semialdehyde <=> (S)-1-Pyrroline-5-carboxylate + H2O (R03314). Non-enzymatic.
Step 4: (S)-1-Pyrroline-5-carboxylate => L-Proline. L-Proline + NADP+ <=> (S)-1-Pyrroline-5-carboxylate + NADPH + H+ (R01251, EC 1.5.1.2). Catalysed by pyrroline-5-carboxylate reductase: HNO53_19840.

[Reaction sequence 13]
Step 1: Carbamoyl phosphate + L-Ornithine => L-Citrulline. Carbamoyl phosphate + L-Ornithine <=> Orthophosphate + L-Citrulline (R01398, EC 2.1.3.3). Catalysed by ornithine carbamoyltransferase: argF (HNO53_12415).
Step 2: L-Citrulline + L-Aspartate => N-(L-Arginino)succinate. ATP + L-Citrulline + L-Aspartate <=> AMP + Diphosphate + N-(L-Arginino)succinate (R01954, EC 6.3.4.5). Catalysed by argininosuccinate synthase: HNO53_12395.
Step 3: N-(L-Arginino)succinate => L-Arginine + Fumarate. N-(L-Arginino)succinate <=> Fumarate + L-Arginine (R01086, EC 4.3.2.1). Catalysed by argininosuccinate lyase: argH (HNO53_20200).

[Reaction sequence 14]
Step 1: L-Serine => O-Acetyl-L-serine. L-Serine + Acetyl-CoA <=> O-Acetyl-L-serine + CoA (R00586, EC 2.3.1.30). Catalysed by serine O-acetyltransferase: cysE (HNO53_17960).
Step 2: O-Acetyl-L-serine + Hydrogen sulfide => L-Cysteine. O-Acetyl-L-serine + Hydrogen sulfide <=> L-Cysteine + Acetate (R00897, EC 2.5.1.47). Catalysed by cysteine synthase: cysK (HNO53_12015).

[Reaction sequence 15 (genes listed for only part of it)]
Step 1: L-Aspartate => 4-Phospho-L-aspartate. Reaction R00480 (HNO53_02725, HNO53_20125), as in step 1 of reaction sequence 2.
Step 2: 4-Phospho-L-aspartate => L-Aspartate 4-semialdehyde. Reaction R02291 (asd), as in step 2 of reaction sequence 2.
Step 3: L-Aspartate 4-semialdehyde => L-Homoserine. Reaction R01773 (HNO53_02160), as in step 3 of reaction sequence 8. Alternatively: Reaction R01775 (HNO53_02160), as in step 3 of reaction sequence 8.
Step 4: L-Homoserine => O-Succinyl-L-homoserine. Succinyl-CoA + L-Homoserine <=> CoA + O-Succinyl-L-homoserine (R01777, EC 2.3.1.46). Catalysed by homoserine O-acetyltransferase/O-succinyltransferase: HNO53_18875, HNO53_19850.
Step 5: O-Succinyl-L-homoserine => L-Cystathionine. Reaction R03260. No gene is listed for this step.
Step 6: From the product of step 3: L-Homoserine => O-Phospho-L-homoserine. Reaction R01771 (HNO53_19650), as in step 4 of reaction sequence 8.
Step 7: O-Phospho-L-homoserine => L-Cystathionine. Reaction R13363. No gene is listed for this step.
Step 8: L-Cystathionine => L-Homocysteine. L-Cystathionine + H2O <=> L-Homocysteine + Ammonia + Pyruvate (R01286, EC 4.4.1.13). Catalysed by cysteine-S-conjugate beta-lyase: HNO53_02030.
Step 9: L-Homocysteine => L-Methionine. 5-Methyltetrahydrofolate + L-Homocysteine <=> Tetrahydrofolate + L-Methionine (R00946, EC 2.1.1.13). Catalysed by 5-methyltetrahydrofolate--homocysteine methyltransferase: metH (HNO53_10265). Alternatively: 5-Methyltetrahydropteroyltri-L-glutamate + L-Homocysteine <=> Tetrahydropteroyltri-L-glutamate + L-Methionine (R04405, EC 2.1.1.14). Catalysed by 5-methyltetrahydropteroyltriglutamate--homocysteine methyltransferase: metE (HNO53_18290).

[Reaction sequence 16]
Step 1: Chorismate <=> Prephenate (R01715, EC 5.4.99.5). Catalysed by chorismate mutase: aroQ (HNO53_03525); chorismate mutase / prephenate dehydratase: pheA (HNO53_09110).
Step 2: Prephenate => Phenylpyruvate. Prephenate <=> Phenylpyruvate + H2O + CO2 (R01373, EC 4.2.1.51). Catalysed by chorismate mutase / prephenate dehydratase: pheA.
Step 3: Phenylpyruvate => L-Phenylalanine. L-Phenylalanine + 2-Oxoglutarate <=> Phenylpyruvate + L-Glutamate (R00694, EC 2.6.1.1, 2.6.1.9). Catalysed by aspartate aminotransferase: HNO53_13150; histidinol-phosphate aminotransferase: HNO53_10855, HNO53_19775.

[Reaction sequence 17 (genes listed for only part of it)]
Step 1: Pyruvate => (R)-2-Methylmalate. Reaction R07399. No gene is listed for this step.
Step 2: (R)-2-Methylmalate => 2-Methylmaleate. (R)-2-Methylmalate <=> 2-Methylmaleate + H2O (R03896, EC 4.2.1.35). Catalysed by 3-isopropylmalate/(R)-2-methylmalate dehydratase large subunit: leuC (HNO53_13265); 3-isopropylmalate/(R)-2-methylmalate dehydratase small subunit: leuD (HNO53_13260).
Step 3: 2-Methylmaleate => D-erythro-3-Methylmalate. 2-Methylmaleate + H2O <=> D-erythro-3-Methylmalate (R03898, EC 4.2.1.35). Catalysed by 3-isopropylmalate/(R)-2-methylmalate dehydratase large subunit: leuC; 3-isopropylmalate/(R)-2-methylmalate dehydratase small subunit: leuD.
Step 4: D-erythro-3-Methylmalate => 2-Oxobutanoate. 2-Oxobutanoate + CO2 + NADH + H+ <=> D-erythro-3-Methylmalate + NAD+ (R00994, EC 1.1.1.85). Catalysed by 3-isopropylmalate dehydrogenase: leuB (HNO53_13255).

[Reaction sequence 18 (genes listed for only part of it)]
Step 1: L-Methionine => S-Adenosyl-L-methionine. Orthophosphate + Diphosphate + S-Adenosyl-L-methionine <=> ATP + L-Methionine + H2O (R00177, EC 2.5.1.6). Catalysed by S-adenosylmethionine synthetase: HNO53_01785, HNO53_09345.
Step 2: S-Adenosyl-L-methionine => S-Adenosyl-L-homocysteine. Reaction R10404. No gene is listed for this step.
Step 3: S-Adenosyl-L-homocysteine => S-Ribosyl-L-homocysteine. S-Adenosyl-L-homocysteine + H2O <=> S-Ribosyl-L-homocysteine + Adenine (R00194, EC 3.2.2.9). Catalysed by adenosylhomocysteine nucleosidase: mtnN (HNO53_10790), HNO53_17390.
Step 4: S-Ribosyl-L-homocysteine => L-Homocysteine. S-Ribosyl-L-homocysteine <=> (S)-4,5-Dihydroxypentane-2,3-dione + L-Homocysteine (R01291, EC 4.4.1.21). Catalysed by S-ribosylhomocysteine lyase: luxS (HNO53_03240).
Step 5: L-Homocysteine => L-Cystathionine. Reaction R10305. No gene is listed for this step.
Step 6: L-Cystathionine => L-Cysteine. Reaction R01001. No gene is listed for this step.

[Reaction sequence 19 (genes listed for only part of it)]
Step 1: D-Ribulose 5-phosphate + Formaldehyde <=> D-arabino-Hex-3-ulose 6-phosphate. Reaction R05338. No gene is listed for this step.
Step 2: D-arabino-Hex-3-ulose 6-phosphate <=> D-Fructose 6-phosphate. Reaction R05339. No gene is listed for this step.
Step 3: D-Fructose 6-phosphate <=> D-Fructose 1,6-bisphosphate. ATP + D-Fructose 6-phosphate <=> ADP + D-Fructose 1,6-bisphosphate (R00756, EC 2.7.1.11). Catalysed by ATP-dependent phosphofructokinase / diphosphate-dependent phosphofructokinase: HNO53_13535.
Step 4: D-Fructose 1,6-bisphosphate <=> D-Glyceraldehyde 3-phosphate. D-Fructose 1,6-bisphosphate <=> Glycerone phosphate + D-Glyceraldehyde 3-phosphate (R01068, EC 4.1.2.13). Catalysed by fructose-bisphosphate aldolase, class II: HNO53_01750; fructose-bisphosphate aldolase, class I: HNO53_01775.

[Further reactions]
  N-Acetyl-L-citrulline => L-Citrulline. N-Acetyl-L-citrulline + H2O <=> Acetate + L-Citrulline (R09107, EC 3.5.1.16). Catalysed by acetylornithine deacetylase: argE, HNO53_07920.
  L-Threonine => 2-Oxobutanoate. L-Threonine <=> 2-Oxobutanoate + Ammonia (R00996, EC 4.3.1.19). Catalysed by threonine dehydratase: ilvA (HNO53_00095), HNO53_08930, eutB (HNO53_16280).
  Prephenate => 3-(4-Hydroxyphenyl)pyruvate. Prephenate + NAD+ <=> 3-(4-Hydroxyphenyl)pyruvate + CO2 + NADH + H+ (R01728, EC 1.3.1.12). Catalysed by cyclohexadieny/prephenate dehydrogenase / 3-phosphoshikimate 1-carboxyvinyltransferase: HNO53_09115.
  3-(4-Hydroxyphenyl)pyruvate => L-Tyrosine. L-Tyrosine + 2-Oxoglutarate <=> 3-(4-Hydroxyphenyl)pyruvate + L-Glutamate (R00734, EC 2.6.1.1, 2.6.1.9). Catalysed by aspartate aminotransferase: HNO53_13150; histidinol-phosphate aminotransferase: HNO53_10855, HNO53_19775.
  L-Arogenate => L-Tyrosine. L-Arogenate + NAD+ <=> L-Tyrosine + CO2 + NADH + H+ (R00732, EC 1.3.1.43). Catalysed by cyclohexadieny/prephenate dehydrogenase / 3-phosphoshikimate 1-carboxyvinyltransferase: HNO53_09115.
  L-Arogenate => L-Phenylalanine. L-Arogenate <=> L-Phenylalanine + H2O + CO2 (R00691, EC 4.2.1.51). Catalysed by chorismate mutase / prephenate dehydratase: pheA.
  D-Ribose 5-phosphate => 5-Phospho-alpha-D-ribose 1-diphosphate. ATP + D-Ribose 5-phosphate <=> AMP + 5-Phospho-alpha-D-ribose 1-diphosphate (R01049, EC 2.7.6.1). Catalysed by ribose-phosphate pyrophosphokinase: HNO53_14125, HNO53_14645.
  L-Aspartate 4-semialdehyde => L-2,4-Diaminobutanoate. L-Glutamate + L-Aspartate 4-semialdehyde <=> 2-Oxoglutarate + L-2,4-Diaminobutanoate (R06977, EC 2.6.1.76). Catalysed by diaminobutyrate-2-oxoglutarate transaminase: ectB (HNO53_10195).
  Pyruvate => Oxaloacetate. ATP + Pyruvate + HCO3- <=> ADP + Orthophosphate + Oxaloacetate (R00344, EC 6.4.1.1). Catalysed by pyruvate carboxylase subunit A: HNO53_13435.
  3-Methyl-2-oxobutanoic acid => alpha-Isopropylmalate. alpha-Isopropylmalate + CoA <=> Acetyl-CoA + 3-Methyl-2-oxobutanoic acid + H2O (R01213, EC 2.3.3.13). Catalysed by 2-isopropylmalate synthase: leuA (HNO53_15330).
  alpha-Isopropylmalate => (2R,3S)-3-Isopropylmalate. (2R,3S)-3-Isopropylmalate <=> alpha-Isopropylmalate (R10170, EC 4.2.1.33). Catalysed by 3-isopropylmalate/(R)-2-methylmalate dehydratase large subunit: leuC; 3-isopropylmalate/(R)-2-methylmalate dehydratase small subunit: leuD.
  (2R,3S)-3-Isopropylmalate => 4-Methyl-2-oxopentanoate. (2R,3S)-3-Isopropylmalate + NAD+ <=> 4-Methyl-2-oxopentanoate + CO2 + NADH + H+ (R10052, EC 1.1.1.85). Catalysed by 3-isopropylmalate dehydrogenase: leuB.
  L-Aspartate <=> Oxaloacetate. L-Aspartate + 2-Oxoglutarate <=> Oxaloacetate + L-Glutamate (R00355, EC 2.6.1.1). Catalysed by aspartate aminotransferase: HNO53_13150.
  L-Aspartate => L-Asparagine. ATP + L-Aspartate + L-Glutamine + H2O <=> AMP + Diphosphate + L-Asparagine + L-Glutamate (R00578, EC 6.3.5.4). Catalysed by asparagine synthase (glutamine-hydrolysing): HNO53_09815.
  L-Glutamate => L-Glutamine. ATP + L-Glutamate + Ammonia <=> ADP + Orthophosphate + L-Glutamine (R00253, EC 6.3.1.2). Catalysed by glutamine synthetase: glnA (HNO53_01630), HNO53_14040, HNO53_14075, HNO53_17070.
  L-Glutamine => L-Glutamate. 2 L-Glutamate + NADP+ <=> L-Glutamine + 2-Oxoglutarate + NADPH + H+ (R00114, EC 1.4.1.13). Catalysed by glutamate synthase (NADPH) large chain: gltB (HNO53_02665); glutamate synthase (NADPH) small chain: HNO53_02670.
  Glycine <=> L-Serine. 5,10-Methylenetetrahydrofolate + Glycine + H2O <=> Tetrahydrofolate + L-Serine (R00945, EC 2.1.2.1). Catalysed by glycine hydroxymethyltransferase: HNO53_01165, HNO53_15895.
  L-Serine => Pyruvate. L-Serine <=> Pyruvate + Ammonia (R00220, EC 4.3.1.17, 4.3.1.19). Catalysed by L-serine dehydratase: HNO53_04905; threonine dehydratase: ilvA, HNO53_08930, eutB.
  2-Oxoglutarate <=> L-Glutamate. L-Alanine + 2-Oxoglutarate <=> Pyruvate + L-Glutamate (R00258, EC 2.6.1.2). Catalysed by alanine-synthesizing transaminase: HNO53_07600.
  (S)-1-Pyrroline-5-carboxylate => L-Proline. L-Proline + NAD+ <=> (S)-1-Pyrroline-5-carboxylate + NADH + H+ (R01248, EC 1.5.1.2). Catalysed by pyrroline-5-carboxylate reductase: HNO53_19840.
  O-Phospho-L-serine => L-Cysteine. O-Phospho-L-serine + Hydrogen sulfide <=> L-Cysteine + Orthophosphate (R07274, EC 2.5.1.47). Catalysed by cysteine synthase: cysK.
  L-Phenylalanine => L-Tyrosine. Tetrahydrobiopterin + L-Phenylalanine + Oxygen <=> Dihydrobiopterin + L-Tyrosine + H2O (R01795, EC 1.14.16.1). Catalysed by phenylalanine-4-hydroxylase: HNO53_11760.
  O-Acetyl-L-serine => S-Sulfo-L-cysteine. O-Acetyl-L-serine + Thiosulfate <=> S-Sulfo-L-cysteine + Acetate (R03132, EC 2.5.1.144). Catalysed by S-sulfo-L-cysteine synthase (O-acetyl-L-serine-dependent): cysM (HNO53_08575).
  L-Histidinol => L-Histidine. L-Histidinol + 2 NAD+ + H2O <=> L-Histidine + 2 NADH + 2 H+ (R01158, EC 1.1.1.23). Catalysed by histidinol dehydrogenase: hisD.
  L-Leucine <=> 4-Methyl-2-oxopentanoate. L-Leucine + 2-Oxoglutarate <=> 4-Methyl-2-oxopentanoate + L-Glutamate (R01090, EC 2.6.1.42). Catalysed by branched-chain amino acid aminotransferase: HNO53_11805, HNO53_18205.

The pathway described above: Biosynthesis of amino acids - Billgrantia antri
KEGG pathway hsv01230
Class: Pathway map

[Modules complete in this genome]
  Valine/isoleucine biosynthesis, pyruvate => valine / 2-oxobutanoate => isoleucine (M00019)
  Serine biosynthesis, glycerate-3P => serine (M00020)
  Cysteine biosynthesis, serine => cysteine (M00021)
  Shikimate pathway, phosphoenolpyruvate + erythrose-4P => chorismate (M00022)
  Tryptophan biosynthesis, chorismate => tryptophan (M00023)
  Histidine biosynthesis, PRPP => histidine (M00026)
  Ornithine biosynthesis, glutamate => ornithine (M00028)
  Ectoine biosynthesis, aspartate => ectoine (M00033)
  Citrate cycle, first carbon oxidation, oxaloacetate => 2-oxoglutarate (M00010)
  Glycolysis, core module involving three-carbon compounds (M00002)
  PRPP biosynthesis, ribose-5P => PRPP (M00005)
  Pentose phosphate pathway, non-oxidative phase, fructose-6P => ribose-5P (M00007)
  Proline biosynthesis, glutamate => proline (M00015)
  Lysine biosynthesis, succinyl-DAP pathway, aspartate => lysine (M00016)
  Threonine biosynthesis, aspartate => homoserine => threonine (M00018)
  Isoleucine biosynthesis, threonine => 2-oxobutanoate => isoleucine (M00570)
  Leucine biosynthesis, 2-oxoisovalerate => 2-oxoisocaproate (M00432)
  Arginine biosynthesis, ornithine => arginine (M00844)
